One subsystem of AGORA2 Escherichia coli MS 69 1, a genome-scale metabolic model of Escherichia coli MS 69 1, version 2.01: 86 reactions and 73 genes.

- 2,3-cyclic UMP(1-) + H2O -> 3-UMP(2-) + H+ in the cytosol. 2,3-Cyclic UMP 3-nucleotidohydrolase (EC 3.1.4.16), encoded by HMPREF9534_RS07150. MetaNetX MNXR34.
- 2,3-Cyclic CMP + H2O -> 3-cmp + H+ in the cytosol. 2,3-Cyclic CMP 3-nucleotidohydrolase (EC 3.1.4.16), encoded by HMPREF9534_RS07150. MetaNetX MNXR35.
- 2,3-Cyclic AMP + H2O -> 3-AMP(2-) + H+ in the cytosol. 2,3-Cyclic AMP 3-nucleotidohydrolase (EC 3.1.4.16), encoded by HMPREF9534_RS07150. MetaNetX MNXR36.
- 2,3-Cyclic GMP + H2O -> 3-GMP + H+ in the cytosol. 2,3-Cyclic GMP 3-nucleotidohydrolase (EC 3.1.4.16), encoded by HMPREF9534_RS07150. MetaNetX MNXR37.
- AMP + ATP <-> 2 ADP in the cytosol. Adenylate Kinase (EC 2.7.4.3), encoded by 749531.3.2771_17.peg. Rhea 12976; KEGG R00127; MetaNetX MNXR95450.
- AMP + GTP <-> ADP + GDP in the cytosol. Adentylate Kinase (GTP) (EC 2.7.4.10, 2.7.4.4), encoded by 749531.3.2771_17.peg. MetaNetX MNXR95452.
- ATP -> 3,5-cyclic AMP(1-) + Diphosphate in the cytosol. Adenylate Cyclase (EC 4.6.1.1), encoded by (HMPREF9534_RS12925 or WP_000281680.1 or HMPREF9534_RS04085) or (WP_000281680.1 or HMPREF9534_RS04085 or HMPREF9534_RS12925). Rhea 15392; KEGG R00089; MetaNetX MNXR95444.
- 3,5-cyclic AMP(1-) + H2O -> AMP + H+ in the cytosol. 3, 5-Cyclic-Nucleotide Phosphodiesterase (EC 3.1.4.17, 3.1.4.53), encoded by HMPREF9534_RS13025. Rhea 25280; KEGG R00191; MetaNetX MNXR95886.
- ADPribose + H2O -> AMP + 2 H+ + alpha-D-Ribose 5-phosphate in the cytosol. ADPribose Diphosphatase (EC 3.6.1.13), encoded by HMPREF9534_RS13015. MetaNetX MNXR95480.
- AMP + H2O -> Adenine + alpha-D-Ribose 5-phosphate in the cytosol. AMP nucleosidase (EC 3.2.2.4), encoded by WP_001060223.1 or HMPREF9534_RS21760. MetaNetX MNXR68363.
- Adenine + H2O + H+ -> Hypoxanthine + Ammonium in the cytosol. adenine deaminase (EC 3.5.4.2), encoded by HMPREF9534_RS22515 or WP_001065716.1. Rhea 23691; KEGG R01244; MetaNetX MNXR95443.
- H2O + Hypoxanthine + NAD+ -> H+ + NADH + Xanthine in the cytosol. hypoxanthine dehydrogenase (EC 1.17.1.4), encoded by HMPREF9534_RS17750 or HMPREF9534_RS00520 or HMPREF9534_RS00525 or HMPREF9534_RS00530. Rhea 24673; KEGG R01768; MetaNetX MNXR100747.
- phosphate + xanthosine <-> alpha-D-Ribose 1-phosphate + Xanthine in the cytosol. Purine-Nucleoside Phosphorylase (Xanthosine) (EC 2.4.2.-, 2.4.2.1), encoded by HMPREF9534_RS06005 or WP_000224878.1. Rhea 27641; KEGG R02297; MetaNetX MNXR103349.
- Adenosine + phosphate <-> Adenine + alpha-D-Ribose 1-phosphate in the cytosol. Purine-Nucleoside Phosphorylase (Adenosine) (EC 2.4.2.1), encoded by HMPREF9534_RS06005 or WP_000224878.1. Rhea 27645; KEGG R01561; MetaNetX MNXR103343.
- P(1),P(4)-bis(5-adenosyl) tetraphosphate(4-) + H2O -> 2 ADP + 2 H+ in the cytosol. Ap4A hydrolase (EC 3.6.1.41), encoded by HMPREF9534_RS18410. MetaNetX MNXR734.
- H2O + adenosine 3,5-bismonophosphate(4-) -> AMP + phosphate in the cytosol. 3, 5-Bisphosphate Nucleotidase (EC 3.1.3.7, 3.1.3.97), encoded by HMPREF9534_RS07155. Rhea 10043; KEGG R00188; MetaNetX MNXR96321.
- 3,5-Cyclic nucleotide + H2O <-> Nucleoside 5-phosphate in the cytosol. 3,5-Cyclic-nucleotide 5-nucleotidohydrolase, encoded by HMPREF9534_RS13025.
- ATP + Cytidine -> ADP + CMP + H+ in the cytosol. ATPcytidine 5-Phosphotransferase (EC 2.7.1.213, 2.7.1.48), encoded by HMPREF9534_RS14555 or WP_001295424.1 or (HMPREF9534_RS00125 or WP_000808347.1). Rhea 24677; KEGG R00513; MetaNetX MNXR97041.
- Cytidine + GTP -> CMP + GDP + H+ in the cytosol. cytidine kinase (GTP) (EC 2.7.1.213, 2.7.1.48), encoded by HMPREF9534_RS14555 or WP_001295424.1 or (HMPREF9534_RS00125 or WP_000808347.1). Rhea 28165; KEGG R00517; MetaNetX MNXR97042.
- ATP + CMP <-> ADP + CDP in the cytosol. Cytidylate Kinase (CMP) (EC 2.7.4.14, 2.7.4.25), encoded by WP_000125016.1 or HMPREF9534_RS10305. Rhea 11603; KEGG R00512; MetaNetX MNXR97047.
- AMP + CTP <-> ADP + CDP in the cytosol. adenylate kinase (CTP), encoded by 749531.3.2771_17.peg.
- ATP + CDP <-> ADP + CTP in the cytosol. Nucleoside-Diphosphate Kinase (ATP:CDP) (EC 2.7.4.6), encoded by HMPREF9534_RS06525 or WP_000963838.1. Rhea 25240; KEGG R00570; MetaNetX MNXR101936.
- CTP + H2O + H+ -> Ammonium + UTP in the cytosol. dCTP deaminase (EC 3.5.4.13), encoded by HMPREF9534_RS14550 or WP_001234777.1. MetaNetX MNXR82167.
- ATP + Ammonium + UTP -> ADP + CTP + 2 H+ + phosphate in the cytosol. CTP Synthase (NH3) (EC 6.3.4.2), encoded by HMPREF9534_RS00020 or (HMPREF9534_RS12370 or WP_000207680.1). Rhea 16600; KEGG R00571; MetaNetX MNXR96944.
- CTP + Reduced thioredoxin -> dCTP + H2O + Oxidized thioredoxin in the cytosol. ribonucleoside-triphosphate reductase (CTP) (EC 1.17.4.2), encoded by HMPREF9534_RS07260. KEGG R02022; MetaNetX MNXR104076.
- AMP + dCTP <-> ADP + dCDP in the cytosol. adenylate kinase (dCTP), encoded by 749531.3.2771_17.peg.
- ATP + dCMP <-> ADP + dCDP in the cytosol. Cytidylate Kinase (dCMP) (EC 2.7.4.13, 2.7.4.14, 2.7.4.25), encoded by WP_000125016.1 or HMPREF9534_RS10305. Rhea 25097; KEGG R01665; MetaNetX MNXR97053.
- ATP + dCDP <-> ADP + dCTP in the cytosol. Nucleoside-Diphosphate Kinase (ATP:dCDP) (EC 2.7.4.6), encoded by HMPREF9534_RS06525 or WP_000963838.1. Rhea 27681; KEGG R02326; MetaNetX MNXR101939.
- dCTP + H2O + H+ -> dUTP + Ammonium in the cytosol. dCTP deaminase (EC 3.5.4.13), encoded by HMPREF9534_RS14550 or WP_001234777.1. Rhea 22683; KEGG R02325; MetaNetX MNXR97201.
- AMP + dUTP <-> ADP + dUDP in the cytosol. adenylate kinase (dUTP), encoded by 749531.3.2771_17.peg.
- ATP + dUDP <-> ADP + dUTP in the cytosol. Nucleoside-Diphosphate Kinase (ATP:dUDP) (EC 2.7.4.6), encoded by HMPREF9534_RS06525 or WP_000963838.1. Rhea 28585; KEGG R02331; MetaNetX MNXR101938.
- ATP + dUMP <-> ADP + dUDP in the cytosol. ATP:dUMP Phosphotransferase (EC 3.2.1.18), encoded by HMPREF9534_RS19845 or WP_001295237.1 or HMPREF9534_RS13285. MetaNetX MNXR70065.
- Cytidine + UTP -> CMP + H+ + UDP in the cytosol. UTPcytidine 5-phosphotransferase (EC 2.7.1.48), encoded by HMPREF9534_RS14555 or WP_001295424.1 or (WP_000808347.1 or HMPREF9534_RS00125). MetaNetX MNXR73672.
- ATP + UDP <-> ADP + UTP in the cytosol. Nucleoside-Diphosphate Kinase (ATP:UDP) (EC 2.7.4.6), encoded by 749531.3.3804_16.peg. Rhea 25101; KEGG R00156; MetaNetX MNXR101935.
- Reduced thioredoxin + UTP -> dUTP + H2O + Oxidized thioredoxin in the cytosol. ribonucleoside-triphosphate reductase (UTP) (EC 1.17.4.2), encoded by HMPREF9534_RS07260. KEGG R02023; MetaNetX MNXR104079.
- AMP + UTP <-> ADP + UDP in the cytosol. Uridine triphosphate:AMP phosphotransferase (EC 2.7.4.10), encoded by 749531.3.2771_17.peg. MetaNetX MNXR73615.
- CDP + Reduced thioredoxin -> dCDP + H2O + Oxidized thioredoxin in the cytosol. Ribonucleoside-Diphosphate Reductase (CDP) (EC 1.17.4.1), encoded by HMPREF9534_RS11530 or (HMPREF9534_RS19680 and HMPREF9534_RS19690 and HMPREF9534_RS19685) or HMPREF9534_RS11525. KEGG R02024; MetaNetX MNXR104064.
- ATP + dGMP <-> ADP + dGDP in the cytosol. Deoxyguanylate Kinase (dGMP:ATP) (EC 2.7.4.12, 2.7.4.13, 2.7.4.8), encoded by (WP_001295237.1 or HMPREF9534_RS19845 or HMPREF9534_RS13285) or (HMPREF9534_RS13285 or HMPREF9534_RS19845 or WP_001295237.1). Rhea 12700; KEGG R02090; MetaNetX MNXR97320.
- AMP + dGTP <-> ADP + dGDP in the cytosol. adenylate kinase (dGTP), encoded by 749531.3.2771_17.peg.
- ATP + dGDP <-> ADP + dGTP in the cytosol. Nucleoside-Diphosphate Kinase (ATP:dGDP) (EC 2.7.4.6), encoded by HMPREF9534_RS06525 or WP_000963838.1. Rhea 27693; KEGG R01857; MetaNetX MNXR96118.
- dGTP + H2O -> Deoxyguanosine + triphosphate(5-) in the cytosol. Nucleoside triphosphate tripolyhydrolase (EC 3.1.5.1), encoded by WP_000057068.1. MetaNetX MNXR69563.
- AMP + triphosphate(5-) <-> ADP + Diphosphate in the cytosol. adenylate kinase (Inorganic triphosphate) (EC 2.7.4.3), encoded by WP_001220233.1 or HMPREF9534_RS11275. MetaNetX MNXR480.
- ATP + Deoxyuridine -> ADP + dUMP + H+ in the cytosol. Deoxyuridine Kinase (ATP:Deoxyuridine) (EC 2.7.1.145, 2.7.1.21), encoded by (HMPREF9534_RS05005 or WP_000068076.1) or WP_001173677.1. Rhea 28209; KEGG R02099; MetaNetX MNXR97817.
- dUMP + 5,10-Methylenetetrahydrofolate -> 7,8-Dihydrofolate + dTMP in the cytosol. Thymidylate Synthase (EC 2.1.1.45), encoded by 749531.3.5204_20.peg. KEGG R02101; MetaNetX MNXR104889.
- ATP + dTMP -> ADP + dTDP in the cytosol. DTMP Kinase (EC 2.7.4.12, 2.7.4.13, 2.7.4.9), encoded by WP_001257007.1 or HMPREF9534_RS09445. Rhea 13520; KEGG R02094; MetaNetX MNXR97804.
- AMP + dTTP <-> ADP + dTDP in the cytosol. adenylate kinase (dTTP), encoded by 749531.3.2771_17.peg.
- ATP + dTDP <-> ADP + dTTP in the cytosol. Nucleoside-Diphosphate Kinase (ATP:dTDP) (EC 2.7.4.6), encoded by HMPREF9534_RS06525 or WP_000963838.1. Rhea 27685; KEGG R02093; MetaNetX MNXR101937.
- Deoxyuridine + phosphate <-> 2-Deoxy-D-ribose 1-phosphate + uracil in the cytosol. Deoxyuridine Phosphorylase (EC 2.4.2.1, 2.4.2.2, 2.4.2.3, 2.4.2.4), encoded by HMPREF9534_RS06005 or WP_000224878.1. Rhea 22827; KEGG R02484; MetaNetX MNXR97818.
- Guanosine 3-diphosphate 5-triphosphate + H2O -> H+ + phosphate + Guanosine 3,5-bis(diphosphate) in the cytosol. guanosine-5-triphosphate,3-diphosphate diphosphatase (EC 3.6.1.40), encoded by WP_001445788.1 or HMPREF9534_RS13920. MetaNetX MNXR69191.
- H2O + Guanosine 3,5-bis(diphosphate) -> GDP + Diphosphate in the cytosol. guanosine-3,5-bis(diphosphate) 3-diphosphatase (EC 3.1.7.2), encoded by HMPREF9534_RS19835 or HMPREF9534_RS00040. MetaNetX MNXR69771.
- H2O + Inosine -> Hypoxanthine + D-ribose in the cytosol. Inosine hydrolase (EC 3.2.2.8), encoded by HMPREF9534_RS14990 or HMPREF9534_RS18315 or HMPREF9534_RS21910. MetaNetX MNXR69281.
- ATP + GDP <-> ADP + GTP in the cytosol. Nucleoside-Diphosphate Kinase (ATP:GDP) (EC 2.7.4.6), encoded by HMPREF9534_RS06525 or WP_000963838.1. Rhea 27689; KEGG R00330; MetaNetX MNXR96119.
- ATP + dIDP <-> ADP + dITP(4-) in the cytosol. Nucleoside-Diphosphate Kinase (ATP:DIDP) (EC 2.7.4.6), encoded by WP_000963838.1. Rhea 30942; KEGG R03530; MetaNetX MNXR101934.
- ATP + Nucleoside phosphate <-> ADP + Nucleoside diphosphate in the cytosol. ATP:nucleoside-phosphate phosphotransferase, encoded by WP_001295237.1 or HMPREF9534_RS19845 or HMPREF9534_RS13285.
- dAMP(2-) + H2O -> 2-deoxyadenosine + phosphate in the cytosol. 5-Nucleotidase (dAMP) (EC 3.1.3.5, 3.1.3.89), encoded by HMPREF9534_RS08705 or HMPREF9534_RS19170. Rhea 29374; KEGG R02088; MetaNetX MNXR102036.
- 2-deoxyadenosine + H2O + H+ -> Deoxyinosine + Ammonium in the cytosol. Deoxyadenosine Deaminase (EC 3.5.4.4), encoded by HMPREF9534_RS01930 or WP_000567475.1. Rhea 28193; KEGG R02556; MetaNetX MNXR97076.
- AMP + H2O -> Adenosine + phosphate in the cytosol. 5-Nucleotidase (AMP) (EC 3.1.3.5), encoded by HMPREF9534_RS19170 or HMPREF9534_RS08705. Rhea 29378; KEGG R00183; MetaNetX MNXR102037.
- Adenosine + ATP -> ADP + AMP + H+ in the cytosol. Adenosine Kinase (EC 2.7.1.20, 2.7.1.74), encoded by WP_001269523.1 or HMPREF9534_RS03425. Rhea 20827; KEGG R00185; MetaNetX MNXR95456.
- dGMP + H2O -> Deoxyguanosine + phosphate in the cytosol. 5-Nucleotidase (dGMP) (EC 3.1.3.5, 3.1.3.89), encoded by HMPREF9534_RS08705 or HMPREF9534_RS19170. Rhea 29382; KEGG R01968; MetaNetX MNXR102038.
- 3,5-cyclic GMP(1-) + H2O -> GMP + H+ in the cytosol. 3, 5-Cyclic-Nucleotide Phosphodiesterase (EC 3.1.4.17, 3.1.4.35), encoded by HMPREF9534_RS13025. Rhea 16960; KEGG R01234; MetaNetX MNXR100078.
- ATP + GMP <-> ADP + GDP in the cytosol. Guanylate Kinase (GMP:ATP) (EC 2.7.4.8), encoded by (HMPREF9534_RS13285 or WP_001295237.1 or HMPREF9534_RS19845) or (HMPREF9534_RS13285 or HMPREF9534_RS19845 or WP_001295237.1). Rhea 20783; KEGG R00332; MetaNetX MNXR100144.
- dATP + GMP <-> dADP + GDP in the cytosol. guanylate kinase (GMPdATP) (EC 2.7.4.8), encoded by WP_001295237.1 or HMPREF9534_RS19845 or HMPREF9534_RS13285. MetaNetX MNXR69139.
- AMP + dATP <-> ADP + dADP in the cytosol. adenylate kinase (dATP), encoded by 749531.3.2771_17.peg.
- ATP + dADP <-> ADP + dATP in the cytosol. Nucleoside-Diphosphate Kinase (ATP:dADP) (EC 2.7.4.6), encoded by HMPREF9534_RS06525 or WP_000963838.1. Rhea 27677; KEGG R01137; MetaNetX MNXR101940.
- ATP + dAMP(2-) <-> ADP + dADP in the cytosol. ATP:AMP Phosphotransferase Ec:2.7.4.11, encoded by HMPREF9534_RS11275 or WP_001220233.1. MetaNetX MNXR68634.
- GMP + 2 H+ + NADPH -> IMP + NADP+ + Ammonium in the cytosol. GMP Reductase (EC 1.7.1.7), encoded by 749531.3.4506.peg. Rhea 17188; KEGG R01134; MetaNetX MNXR100382.
- L-aspartate + GTP + IMP -> N6-(1,2-Dicarboxyethyl)-AMP + GDP + 2 H+ + phosphate in the cytosol. Adenylosuccinate Synthase (EC 6.3.4.4), encoded by 749531.3.3235.peg. Rhea 15756; KEGG R01135; MetaNetX MNXR95495.
- H2O + IMP + NAD+ -> H+ + NADH + Xanthosine 5-phosphate in the cytosol. IMP Dehydrogenase (EC 1.1.1.205), encoded by 749531.3.3790_19.peg. Rhea 11711; KEGG R01130; MetaNetX MNXR100830.
- ATP + L-glutamine + H2O + Xanthosine 5-phosphate -> AMP + L-glutamate + GMP + 2 H+ + Diphosphate in the cytosol. GMP Synthase (EC 6.3.5.2), encoded by 749531.3.3791_17.peg. Rhea 11683; KEGG R01231; MetaNetX MNXR100384.
- GMP + H2O -> Guanosine + phosphate in the cytosol. 5-Nucleotidase (GMP) (EC 3.1.3.5), encoded by HMPREF9534_RS08705 or HMPREF9534_RS19170. Rhea 27717; KEGG R01227; MetaNetX MNXR100381.
- Guanosine + H2O -> Guanine + D-ribose in the cytosol. Guanosine ribohydrolase (EC 3.2.2.1), encoded by HMPREF9534_RS18315 or HMPREF9534_RS21910 or HMPREF9534_RS14990. MetaNetX MNXR69180.
- ATP + Guanosine -> ADP + GMP + H+ in the cytosol. guanosine kinase (EC 2.7.1.73), encoded by HMPREF9534_RS11290. MetaNetX MNXR2817.
- Guanosine + H2O + H+ <-> Ammonium + xanthosine in the cytosol. Guanosine Aminohydrolase (EC 3.5.4.15), encoded by HMPREF9534_RS19385. KEGG R02145; MetaNetX MNXR105466.
- H2O + xanthosine -> D-ribose + Xanthine in the cytosol. Xanthosine hydrolase (EC 3.2.2.8), encoded by HMPREF9534_RS14990 or HMPREF9534_RS18315 or HMPREF9534_RS21910. MetaNetX MNXR70077.
- H2O + Xanthosine 5-phosphate -> phosphate + xanthosine in the cytosol. 5-Nucleotidase (XMP) (EC 3.1.3.5), encoded by HMPREF9534_RS08705 or HMPREF9534_RS19170. Rhea 28533; KEGG R02719; MetaNetX MNXR102029.
- ADP + Reduced thioredoxin -> dADP + H2O + Oxidized thioredoxin in the cytosol. Ribonucleoside-Diphosphate Reductase (ADP) (EC 1.17.4.1), encoded by HMPREF9534_RS11530 or (HMPREF9534_RS19685 and HMPREF9534_RS19690 and HMPREF9534_RS19680) or HMPREF9534_RS11525. KEGG R02017; MetaNetX MNXR104060.
- GDP + Reduced thioredoxin -> dGDP + H2O + Oxidized thioredoxin in the cytosol. Ribonucleoside-Diphosphate Reductase (GDP) (EC 1.17.4.1), encoded by HMPREF9534_RS11530 or (HMPREF9534_RS19685 and HMPREF9534_RS19680 and HMPREF9534_RS19690) or HMPREF9534_RS11525. KEGG R02019; MetaNetX MNXR104062.
- Reduced thioredoxin + UDP -> dUDP + H2O + Oxidized thioredoxin in the cytosol. Ribonucleoside-Diphosphate Reductase (UDP) (EC 1.17.4.1), encoded by HMPREF9534_RS11530 or (HMPREF9534_RS19690 and HMPREF9534_RS19680 and HMPREF9534_RS19685) or HMPREF9534_RS11525. KEGG R02018; MetaNetX MNXR104066.
- ATP + Reduced thioredoxin -> dATP + H2O + Oxidized thioredoxin in the cytosol. ribonucleoside-triphosphate reductase (ATP) (EC 1.17.4.2), encoded by HMPREF9534_RS07260. KEGG R02014; MetaNetX MNXR104070.
- GTP + Reduced thioredoxin -> dGTP + H2O + Oxidized thioredoxin in the cytosol. ribonucleoside-triphosphate reductase (GTP) (EC 1.17.4.2), encoded by HMPREF9534_RS07260. KEGG R02020; MetaNetX MNXR104073.
- ATP + H+ + sulfate -> 5-adenylyl sulfate(2-) + Diphosphate in the cytosol. Sulfate Adenylyltransferase (EC 2.7.7.4), encoded by 749531.3.5018_9.peg or 749531.3.5019_10.peg. KEGG R00529; MetaNetX MNXR104240.
- 5-adenylyl sulfate(2-) + ATP -> ADP + H+ + Phosphoadenosine phosphosulfate in the cytosol. Adenylyl-Sulfate Kinase (EC 2.7.1.25), encoded by 749531.3.5017.peg. Rhea 24155; KEGG R00509; MetaNetX MNXR95159.
- ATP + Thymidine -> ADP + dTMP + H+ in the cytosol. Thymidine Kinase (ATP:Thymidine) (EC 2.7.1.145, 2.7.1.21), encoded by (WP_000068076.1 or HMPREF9534_RS05005) or WP_001173677.1. KEGG R01567; MetaNetX MNXR104885.
- ATP + UMP <-> ADP + UDP in the cytosol. UMP Kinase (EC 2.7.4.14, 2.7.4.22, 2.7.4.4), encoded by (WP_001220233.1 or HMPREF9534_RS11275) or (HMPREF9534_RS13285 or HMPREF9534_RS19845 or WP_001295237.1). KEGG R00158; MetaNetX MNXR105118.
- Cytidine + ITP(3-) -> CMP + H+ + IDP(3-) in the cytosol. ITPcytidine 5-phosphotransferase (EC 2.7.4.14), encoded by (WP_000125016.1 or HMPREF9534_RS10305) or (WP_000808347.1 or HMPREF9534_RS00125). MetaNetX MNXR73711.
- ATP + IDP(3-) <-> ADP + ITP(3-) in the cytosol. Nucleoside-Diphosphate Kinase (ATP:IDP) (EC 2.7.4.6), encoded by HMPREF9534_RS06525 or WP_000963838.1. Rhea 30350; KEGG R00722; MetaNetX MNXR101941.

Genes: HMPREF9534_RS07150, HMPREF9534_RS22515, WP_001065716.1, 749531.3.2771_17.peg, WP_001220233.1, HMPREF9534_RS11275, HMPREF9534_RS12925, WP_000281680.1, HMPREF9534_RS04085, WP_001269523.1, HMPREF9534_RS03425, HMPREF9534_RS13015, 749531.3.5017.peg, 749531.3.3235.peg, WP_001060223.1, HMPREF9534_RS21760, HMPREF9534_RS18410, HMPREF9534_RS07155, HMPREF9534_RS13025, HMPREF9534_RS00020, HMPREF9534_RS12370, WP_000207680.1, HMPREF9534_RS14555, WP_001295424.1, HMPREF9534_RS00125, WP_000808347.1, WP_000125016.1, HMPREF9534_RS10305, HMPREF9534_RS01930, WP_000567475.1, HMPREF9534_RS14550, WP_001234777.1, WP_001295237.1, HMPREF9534_RS19845, HMPREF9534_RS13285, WP_001257007.1, HMPREF9534_RS09445, HMPREF9534_RS05005, WP_000068076.1, WP_001173677.1, HMPREF9534_RS06005, WP_000224878.1, 749531.3.4506.peg, 749531.3.3791_17.peg, HMPREF9534_RS18315, HMPREF9534_RS21910, HMPREF9534_RS14990, HMPREF9534_RS11290, WP_001445788.1, HMPREF9534_RS13920, HMPREF9534_RS17750, HMPREF9534_RS00520, HMPREF9534_RS00525, HMPREF9534_RS00530, 749531.3.3790_19.peg, HMPREF9534_RS06525, WP_000963838.1, 749531.3.3804_16.peg, HMPREF9534_RS08705, HMPREF9534_RS19170, WP_000057068.1, HMPREF9534_RS19835, HMPREF9534_RS00040, HMPREF9534_RS11530, HMPREF9534_RS19685, HMPREF9534_RS19690, HMPREF9534_RS19680, HMPREF9534_RS11525, HMPREF9534_RS07260, 749531.3.5018_9.peg, 749531.3.5019_10.peg, 749531.3.5204_20.peg, HMPREF9534_RS19385

Subsystem: Nucleotide interconversion